43770.575 (emmamglass/Bacterial_Pathogens_GENRE_Database): Lipoic acid metabolism
Organism: Corynebacterium striatum
4 reactions and 2 genes.
The model file names no subsystems; reactions are grouped by the subsystem or pathway that their identifiers have in BiGG, VMH, KEGG or MetaCyc, so a group may be only a fragment of its pathway.
Gene identifiers with a prefix, such as cstr:CBE89_08775, appear to be sequence matches in KEGG and can belong to other species.

- (R)-Lipoic acid + ATP -> PPi + Lipoyl-AMP in the cytosol. ATP:lipoate adenylyltransferase (EC 2.7.7.63), encoded by cstr:CBE89_08775.
- Lipoyl-AMP + Apoprotein <-> AMP + 2 H+ + Protein N6-(lipoyl)lysine in the cytosol. rxn07585 (EC 2.7.7.63), encoded by cstr:CBE89_08775.
- Lipoyl-ACP + Apoprotein <-> H+ + ACP + Protein N6-(lipoyl)lysine in the cytosol. lipoyl-[acp]:protein N6-lipoyltransferase (EC 2.3.1.181), encoded by cstr:CBE89_04880.
- Apoprotein + Octanoyl-ACP <-> Protein N6-(octanoyl)lysine + H+ + ACP in the cytosol. octanoyl-[acp]:protein N6-octanoyltransferase (EC 2.3.1.181), encoded by cstr:CBE89_04880.